One subsystem of blankName (saracardoso/Metabolic_Models), a genome-scale metabolic model of Homo sapiens: 4034 reactions and 586 genes (part 14 of 20).

reaction | equation | compartment | EC | gene rule | PMID
Transport of L-Arginosuccinic Acid | argininosuccinate [cytosol] => argininosuccinate [extracellular] | several | - | - | -
Transport of Azelaic Acid (C08261, Azelate), Extracellular | azelaic acid [cytosol] <=> azelaic acid [extracellular] | several | - | - | -
Secretion of 3-Methyl-Thio-Propionate | 3-Methyl-Thio-Propionate [cytosol] => 3-Methyl-Thio-Propionate [extracellular] | several | 3.1.1.3 | - | 3899101, 3085650, 1770796, 3689352 Closed in the default model.
Transport of Phenyl Lactate | H+ [cytosol] + Phenyllactate [cytosol] => H+ [extracellular] + Phenyllactate [extracellular] | several | 3.1.1.4 | - | - Closed in the default model.
Transport of 21-Hydroxypregnenolone, Active Transport | 21-hydroxypregnenolone [cytosol] + ATP [cytosol] + H2O [cytosol] => ADP [cytosol] + H+ [cytosol] + Pi [cytosol] + 21-hydroxypregnenolone [extracellular] | several | 3.1.1.4 | - | - Closed in the default model.
Transport of 21-Hydroxypregnenolone, Diffusion | 21-hydroxypregnenolone [cytosol] => 21-hydroxypregnenolone [extracellular] | several | 3.1.1.4 | - | - Closed in the default model.
Transport of 3- (4-Hydroxyphenyl)Lactate | 4-hydroxyphenyllactate [cytosol] + H+ [cytosol] <=> H+ [extracellular] + 4-hydroxyphenyllactate [extracellular] | several | 3.1.1.4 | - | -
Transport of 3- (3-Hydroxy-Phenyl)Propionate Hydroxy Derivative Glucuronide into Urine | 3-(3-Hydroxy-Phenyl)Propionate Hydroxy Derivative Glucuronide [cytosol] <=> 3-(3-Hydroxy-Phenyl)Propionate Hydroxy Derivative Glucuronide [extracellular] | several | 3.1.1.4 | - | 11375750
Transpot of 3-Hydroxypropionate | hydracrylate [cytosol] <=> hydracrylate [extracellular] | several | 3.1.1.4 | - | -
Transport of 3-Methoxytyramine, Diffusion | 3-methoxytyramine [cytosol] => 3-methoxytyramine [extracellular] | several | 3.1.1.4 | - | - Closed in the default model.
Transport of 3-Ureidoisobutyrate, Diffusion | 3-ureidoisobutyrate [cytosol] => 3-ureidoisobutyrate [extracellular] | several | 3.1.1.4 | - | - Closed in the default model.
Diffusion of 4-Acetamidobutanoate | 4-acetamidobutanoate [extracellular] <=> 4-acetamidobutanoate [cytosol] | several | 3.1.1.4 | - | -
Transport of 4- (Trimethylammonio)Butanoate, Sodium Symport | gamma-butyrobetaine [cytosol] + Na+ [cytosol] => Na+ [extracellular] + gamma-butyrobetaine [extracellular] | several | 3.1.1.4 | - | - Closed in the default model.
Transport of 4- (Trimethylammonio)Butanoate, Proton Symport | gamma-butyrobetaine [cytosol] + H+ [cytosol] <=> H+ [extracellular] + gamma-butyrobetaine [extracellular] | several | 3.1.1.4 | - | -
Transport of 5, 6-Dihydrouracil, Sodium Symport | 5,6-Dihydrouracil [cytosol] + Na+ [cytosol] <=> Na+ [extracellular] + 5,6-Dihydrouracil [extracellular] | several | 3.1.1.4 | - | -
Transport of 5, 6-Dihydrouracil, Diffusion | 5,6-Dihydrouracil [cytosol] => 5,6-Dihydrouracil [extracellular] | several | 3.1.1.4 | - | - Closed in the default model.
Transport of 5(S)-HPETE, Active Transport | 5(S)-HPETE [cytosol] + ATP [cytosol] + H2O [cytosol] => ADP [cytosol] + H+ [cytosol] + Pi [cytosol] + 5(S)-HPETE [extracellular] | several | 3.1.1.4 | - | 9831619, 5555776, 23104810 Closed in the default model.
Transport of 5(S)-HPETE, Diffusion | 5(S)-HPETE [cytosol] => 5(S)-HPETE [extracellular] | several | 3.1.1.4 | - | - Closed in the default model.
D-Arabitol Transport via Diffusion | D-Arabitol [extracellular] <=> D-Arabitol [cytosol] | several | 3.1.1.4 | - | -
D-Arabitol Transport in via Proton Symporter | H+ [extracellular] + D-Arabitol [extracellular] => H+ [cytosol] + D-Arabitol [cytosol] | several | 3.1.1.4 | - | - Closed in the default model.
Transport of N-Acetyl-L-Glutamate, Diffusion | N-acetyl-L-glutamate [cytosol] => N-acetyl-L-glutamate [extracellular] | several | 3.1.1.4 | - | - Closed in the default model.
Intra-Cellular Transport of Acetyl-Glycine | Acetyl-Glycine [mitochondria] <=> Acetyl-Glycine [cytosol] | several | 3.1.1.4 | - | 24816252
Extracellular Transport of Acetyl-Glycine | Acetyl-Glycine [cytosol] <=> Acetyl-Glycine [extracellular] | several | 3.1.1.4 | - | 24816252
Intracellular Transport of Acetyl-Lysine | Acetyl-L-Lysine [mitochondria] => Acetyl-L-Lysine [cytosol] | several | 3.1.1.4 | - | - Closed in the default model.
Transport of Acetyl-Lysine, Extracellular | Acetyl-L-Lysine [cytosol] => Acetyl-L-Lysine [extracellular] | several | 3.1.1.4 | - | - Closed in the default model.
Diffusion of N(2)-Acetyl-L-Ornithine | N-acetylornithine [cytosol] <=> N-acetylornithine [extracellular] | several | 3.1.1.4 | - | -
Intra-Cellular Transport of Acetyl-Threonine | Acetyl-Threonine [mitochondria] => Acetyl-Threonine [cytosol] | several | 3.1.1.4 | - | 24816252 Closed in the default model.
Extracellular Transport of Acetyl-Threonine | Acetyl-Threonine [cytosol] => Acetyl-Threonine [extracellular] | several | 3.1.1.4 | - | 24816252 Closed in the default model.
Transport of Adipic Acid, Diffusion | Adipic Acid [cytosol] <=> Adipic Acid [extracellular] | several | 3.1.1.4 | - | 20086080, 16829065, 19801636, 10446294
Secretion of 2-Hydroxyadipic Acid | 2-Hydroxyadipic Acid [cytosol] => 2-Hydroxyadipic Acid [extracellular] | several | 3.1.1.4 | - | - Closed in the default model.
Transport of Allantoin | allantoin [cytosol] <=> allantoin [extracellular] | several | 3.1.1.4 | - | -
Transport of S-Adenosyl-L-Methionine, Paracellular Transport | SAM [cytosol] => SAM [extracellular] | several | 3.1.1.4 | - | 15901349 Closed in the default model.
Secretion of 19-Hydroxyandrost-4-Ene-3, 17-Dione | 19-Hydroxyandrost-4-Ene-3,17-Dione [cytosol] <=> 19-Hydroxyandrost-4-Ene-3,17-Dione [extracellular] | several | 3.1.2.2 | - | -
Transport of Biliverdin | biliverdin [cytosol] + Na+ [cytosol] <=> Na+ [extracellular] + biliverdin [extracellular] | several | 3.1.2.2 | - | -
(S)-2-Aminobutanoate | (S)-2-aminobutanoate [cytosol] <=> (S)-2-aminobutanoate [extracellular] | several | 3.1.2.2 | - | -
Transport of N-Acetylmethionine, Extracellular | Na+ [cytosol] + N-acetylmethionine [cytosol] => Na+ [extracellular] + N-acetylmethionine [extracellular] | several | 3.1.4.2 | SLC13A3 | 15337171, 21554324 Closed in the default model.
Transport of N-Acetylmethionine, Intracellular | N-acetylmethionine [cytosol] => N-acetylmethionine [mitochondria] | several | 3.5.1.17 | - | 15337171, 21554324 Closed in the default model.
Transport of Lithocholate, Intracellular | lithocholate [endoplasmic reticulum] => lithocholate [cytosol] | several | - | - | - Closed in the default model.
Transport of Lithocholate, Intracellular | lithocholate [peroxisome] => lithocholate [cytosol] | several | - | - | - Closed in the default model.
Transport of Deoxycholate | 3alpha,12alpha-dihydroxy-5beta-cholanate [cytosol] + ATP [cytosol] + H2O [cytosol] => ADP [cytosol] + H+ [cytosol] + Pi [cytosol] + 3alpha,12alpha-dihydroxy-5beta-cholanate [extracellular] | several | - | ABCB11 or ABCC3 or ABCC11 | - Closed in the default model.
Transport of 13(S)-HPODE, Active | 13(S)-HPODE [cytosol] + ATP [cytosol] + H2O [cytosol] => ADP [cytosol] + H+ [cytosol] + Pi [cytosol] + 13(S)-HPODE [extracellular] | several | - | - | 9831619, 5555776, 23104810 Closed in the default model.
Transport of 13(S)-HPODE, Diffusion | 13(S)-HPODE [cytosol] <=> 13(S)-HPODE [extracellular] | several | - | - | -
Transport of 5(S)-HETE, Active Transport | 5(S)-HETE [cytosol] + ATP [cytosol] + H2O [cytosol] => ADP [cytosol] + H+ [cytosol] + Pi [cytosol] + 5(S)-HETE [extracellular] | several | - | - | 9831619, 5555776, 23104810 Closed in the default model.
Transport of 5(S)-HETE, Diffusion | 5(S)-HETE [cytosol] <=> 5(S)-HETE [extracellular] | several | - | - | -
Transport of Taurodeoxycholate | ATP [cytosol] + H2O [cytosol] + taurodeoxycholate [cytosol] => ADP [cytosol] + H+ [cytosol] + Pi [cytosol] + taurodeoxycholate [extracellular] | several | - | ABCB11 or ABCC3 or ABCC11 | - Closed in the default model.
Transport of Prostaglandin A2, Intracellular | prostaglandin A2 [mitochondria] => prostaglandin A2 [cytosol] | several | - | - | - Closed in the default model.
Transport of Lipoxin A4, Proton Symport | H+ [cytosol] + lipoxin A4 [cytosol] <=> H+ [extracellular] + lipoxin A4 [extracellular] | several | - | - | 7810593
Transport of Lipoxin B4, Proton Symport | H+ [cytosol] + lipoxin B4 [cytosol] => H+ [extracellular] + lipoxin B4 [extracellular] | several | - | - | 7810593 Closed in the default model.
Transport of Anandamide, Diffusion | anandamide [cytosol] <=> anandamide [extracellular] | several | - | - | 15979096, 15930521
Transport of 5, 6-EET, Active Transport | 5,6-EET [cytosol] + ATP [cytosol] + H2O [cytosol] => ADP [cytosol] + H+ [cytosol] + Pi [cytosol] + 5,6-EET [extracellular] | several | - | - | 9831619, 5555776, 23104810 Closed in the default model.
Transport of 5, 6-EET, Diffusion | 5,6-EET [cytosol] <=> 5,6-EET [extracellular] | several | - | - | -
Transport of 8, 9-EET, Diffusion | 8,9-EET [cytosol] <=> 8,9-EET [extracellular] | several | - | - | -
Transport of 8, 9-EET, Active Transport | 8,9-EET [cytosol] + ATP [cytosol] + H2O [cytosol] => ADP [cytosol] + H+ [cytosol] + Pi [cytosol] + 8,9-EET [extracellular] | several | - | - | 9831619, 5555776, 23104810 Closed in the default model.
Transport of 9 (10)-Epome, Active Transport | 9(10)-EpOME [cytosol] + ATP [cytosol] + H2O [cytosol] => ADP [cytosol] + H+ [cytosol] + Pi [cytosol] + 9(10)-EpOME [extracellular] | several | - | - | 9831619, 5555776, 23104810 Closed in the default model.
Transport of 9 (10)-Epome, Diffusion | 9(10)-EpOME [cytosol] <=> 9(10)-EpOME [extracellular] | several | - | - | -
Transport of 12 (13)-Epome, FATP | 12(13)-EpOME [cytosol] + ATP [cytosol] + H2O [cytosol] => ADP [cytosol] + H+ [cytosol] + Pi [cytosol] + 12(13)-EpOME [extracellular] | several | - | - | 9831619, 5555776, 23104810 Closed in the default model.
Transport of 12 (13)-Epome, Diffusion | 12(13)-EpOME [cytosol] <=> 12(13)-EpOME [extracellular] | several | - | - | -
Transport of 6-Oxo-Prostaglandin F1Alpha, Intracellular | 6-oxo-prostaglandin F1alpha [endoplasmic reticulum] <=> 6-oxo-prostaglandin F1alpha [cytosol] | several | - | - | -
Transport of 5Beta-Cholestane-3Alpha, 7Alpha, 12Alpha, 24S, 25-Pentol, Active Transport | ATP [cytosol] + H2O [cytosol] + 5beta-cholestane-3alpha,7alpha,12alpha,24s,25-pentol [cytosol] => ADP [cytosol] + H+ [cytosol] + Pi [cytosol] + 5beta-cholestane-3alpha,7alpha,12alpha,24s,25-pentol [extracellular] | several | - | ABCB11 or ABCC3 or ABCC11 | - Closed in the default model.
Active Transport of 8-Dehydrocholesterol | ATP [cytosol] + H2O [cytosol] + 8-Dehydrocholesterol [cytosol] => ADP [cytosol] + H+ [cytosol] + Pi [cytosol] + 8-Dehydrocholesterol [extracellular] | several | - | - | - Closed in the default model.
Transport of 8-Dehydrocholesterol, Diffusion | 8-Dehydrocholesterol [cytosol] => 8-Dehydrocholesterol [extracellular] | several | - | - | - Closed in the default model.
Transport of Acetyl-Alanine | N-acetyl-L-alanine [cytosol] => N-acetyl-L-alanine [extracellular] | several | - | - | - Closed in the default model.
Transport of N-Acetyl-L-Asparagine | N-acetyl-L-asparagine [cytosol] => N-acetyl-L-asparagine [extracellular] | several | - | - | - Closed in the default model.
Transport for Beta-Hydroxy-Beta-Methylbutyrate | beta-hydroxy-beta-methylbutyrate [cytosol] <=> beta-hydroxy-beta-methylbutyrate [extracellular] | several | - | - | -
Transport of 6-Trans-Leukotriene B4, Active Transport | 6-trans-LTB4 [cytosol] + ATP [cytosol] + H2O [cytosol] => ADP [cytosol] + H+ [cytosol] + Pi [cytosol] + 6-trans-LTB4 [extracellular] | several | - | - | 7966417
Transport of Cis, Cis-11, 14-Eicosadienoyl Coenzyme A, Active Transport | ATP [cytosol] + H2O [cytosol] + Cis,Cis-11,14-Eicosadienoic Acid [cytosol] => ADP [cytosol] + H+ [cytosol] + Pi [cytosol] + Cis,Cis-11,14-Eicosadienoic Acid [extracellular] | several | - | - | 24653705, 9831619, 5555776, 23104810 Closed in the default model.
Transport of Cis, Cis-11, 14-Eicosadienoyl Coenzyme A, Diffusion | Cis,Cis-11,14-Eicosadienoic Acid [cytosol] <=> Cis,Cis-11,14-Eicosadienoic Acid [extracellular] | several | - | - | -
Transport of Androsterone Sulfate | androsterone sulfate [cytosol] <=> androsterone sulfate [extracellular] | several | - | - | 20649839, 16317684
Transport of 5, 12, 20-Trihete, Active Transport | 5,12,20-TriHETE [cytosol] + ATP [cytosol] + H2O [cytosol] => ADP [cytosol] + H+ [cytosol] + Pi [cytosol] + 5,12,20-TriHETE [extracellular] | several | - | - | 7966417 Closed in the default model.
Transport of Leukotriene B5, Active Transport | ATP [cytosol] + H2O [cytosol] + leukotriene B5 [cytosol] => ADP [cytosol] + H+ [cytosol] + Pi [cytosol] + leukotriene B5 [extracellular] | several | - | - | 7966417
Intracellular Transport of Cortisone | cortisone [endoplasmic reticulum] => cortisone [cytosol] | several | - | - | 20649839, 16317684 Closed in the default model.
Extracellular Transport of Cortisone | cortisone [cytosol] <=> cortisone [extracellular] | several | - | - | 20649839, 16317684
Transport of Dodecanedioic Acid by FATP | ATP [cytosol] + H2O [cytosol] + Dodecanedioic Acid [cytosol] => ADP [cytosol] + H+ [cytosol] + Pi [cytosol] + Dodecanedioic Acid [extracellular] | several | - | - | 24653705, 9831619, 5555776, 23104810 Closed in the default model.
Transport of Dodecanedioic Acid by Diffusion | Dodecanedioic Acid [cytosol] <=> Dodecanedioic Acid [extracellular] | several | - | - | -
Transport of N-Formimidoyl-L-Glutamate | N-formimino-L-glutamate [cytosol] => N-formimino-L-glutamate [extracellular] | several | - | - | - Closed in the default model.
Transport of Galactitol | galactitol [cytosol] <=> galactitol [extracellular] | several | - | - | -
Transport of Glycerol-2-Phosphate | 2 H+ [cytosol] + Glycerol 2-Phosphate [cytosol] => 2 H+ [extracellular] + Glycerol 2-Phosphate [extracellular] | several | - | - | - Closed in the default model.
Transport of Hexadecanediocacid by FATP | ATP [cytosol] + H2O [cytosol] + Hexadecanediocacid [cytosol] => ADP [cytosol] + H+ [cytosol] + Pi [cytosol] + Hexadecanediocacid [extracellular] | several | - | - | 24653705, 9831619, 5555776, 23104810 Closed in the default model.
Transport of Hexadecanediocacid by Diffusion | Hexadecanediocacid [cytosol] <=> Hexadecanediocacid [extracellular] | several | - | - | 10331655, 11478366
Transport of Homogentisate | homogentisate [cytosol] <=> homogentisate [extracellular] | several | - | - | -
Transport of Homocitrulline | Homocitrulline [cytosol] <=> Homocitrulline [extracellular] | several | - | - | -
3- (3-Hydroxyphenyl)Propionate Transport via Proton Symport, Reversible into Caco 2 Cells | H+ [extracellular] + 3-(3-Hydroxy-Phenyl)Propionate [extracellular] <=> H+ [cytosol] + 3-(3-Hydroxy-Phenyl)Propionate [cytosol] | several | - | - | 15479001, 12663291, 12739169
Transport of Hexanoate, Peroxisome | hexanoyl-CoA [peroxisome] => hexanoyl-CoA [cytosol] | several | - | - | - Closed in the default model.
MAR00169 | hexanoyl-CoA [cytosol] <=> hexanoyl-CoA [mitochondria] | several | - | DBI | -
Transport of Hexanoate, Cytosol | hexanoyl-CoA [cytosol] <=> hexanoyl-CoA [extracellular] | several | - | - | -
Transport of W-Carboxy Leukotriene B4, Active Transport | 20-COOH-LTB4 [cytosol] + ATP [cytosol] + H2O [cytosol] => ADP [cytosol] + H+ [cytosol] + Pi [cytosol] + 20-COOH-LTB4 [extracellular] | several | - | - | 7966417 Closed in the default model.
Transport of W-Hydroxyl Leukotriene B4, Intracellular Transport | 20-OH-LTB4 [endoplasmic reticulum] + ATP [endoplasmic reticulum] + H2O [endoplasmic reticulum] => 20-OH-LTB4 [cytosol] + ADP [endoplasmic reticulum] + H+ [endoplasmic reticulum] + Pi [endoplasmic reticulum] | several | - | - | 7966417 Closed in the default model.
Transport of W-Hydroxyl Leukotriene B4, Active Transport | 20-OH-LTB4 [cytosol] + ATP [cytosol] + H2O [cytosol] => ADP [cytosol] + H+ [cytosol] + Pi [cytosol] + 20-OH-LTB4 [extracellular] | several | - | - | 7966417 Closed in the default model.
Transport of L-Pipecolic Acid by Sodium Symport, Extracellular | Na+ [cytosol] + L-pipecolate [cytosol] <=> Na+ [extracellular] + L-pipecolate [extracellular] | several | - | - | 7464982
Transport of L-Pipecolic Acid by Sodium Symport, Intracellular | Na+ [cytosol] + L-pipecolate [cytosol] <=> L-pipecolate [peroxisome] + Na+ [peroxisome] | several | - | - | 7464982
Transport of Lathosterol, Energy Dependant | ATP [cytosol] + H2O [cytosol] + lathosterol [cytosol] => ADP [cytosol] + H+ [cytosol] + Pi [cytosol] + lathosterol [extracellular] | several | - | - | - Closed in the default model.
Transport of Lathosterol, Diffusion | lathosterol [cytosol] <=> lathosterol [extracellular] | several | - | - | -
Transport of (R)-Mevalonate | (R)-mevalonate [cytosol] <=> (R)-mevalonate [extracellular] | several | - | - | 3643925
Transport of N- (Omega)-Hydroxyarginine, Diffusion | N-(omega)-hydroxyarginine [cytosol] => N-(omega)-hydroxyarginine [extracellular] | several | - | - | - Closed in the default model.
Transport of Phenylacetate by Diffusion | phenylacetate [cytosol] <=> phenylacetate [extracellular] | several | - | - | -
Transport of Erythro-5-Hydroxy-L-Lysinium, Diffusion | L-hydroxylysine [cytosol] <=> L-hydroxylysine [extracellular] | several | - | - | -
Transport of O-Phospho-L-Serine, Diffusion | 3-phosphoserine [cytosol] <=> 3-phosphoserine [extracellular] | several | - | - | -
Transport of L-Saccharopinate, Intracellular | saccharopine [cytosol] => saccharopine [mitochondria] | several | - | - | - Closed in the default model.
Transport of L-Saccharopinate, Extracellular | saccharopine [cytosol] => saccharopine [extracellular] | several | - | - | - Closed in the default model.
Transport of Sebacic Acid by Diffusion | Sebacicacid [cytosol] <=> Sebacicacid [extracellular] | several | - | - | 20086080, 16829065, 19801636, 10446294
Transport of Suberic Acid by Diffusion | Suberic Acid [cytosol] <=> Suberic Acid [extracellular] | several | - | - | 20086080, 16829065, 19801636, 10446294
Transport of Cis-5, 8-Tetradecadienoic Acid, Active Transport | ATP [cytosol] + H2O [cytosol] + Cia-5,8, Tetradecadienoic Acid [cytosol] => ADP [cytosol] + H+ [cytosol] + Pi [cytosol] + Cia-5,8, Tetradecadienoic Acid [extracellular] | several | - | - | 24653705, 9831619, 5555776, 23104810 Closed in the default model.
Transport of Cis-5, 8-Tetradecadienoic Acid, Diffusion | Cia-5,8, Tetradecadienoic Acid [cytosol] => Cia-5,8, Tetradecadienoic Acid [extracellular] | several | - | - | - Closed in the default model.
Transport of L-Threonate by Active Transport | ATP [cytosol] + H2O [cytosol] + threonate [cytosol] => ADP [cytosol] + H+ [cytosol] + Pi [cytosol] + threonate [extracellular] | several | - | - | 10420182 Closed in the default model.
Transport of Urocanate | urocanate [cytosol] <=> urocanate [extracellular] | several | - | - | -
Transport of W-Hydroxyl Arachidonic Acid, Intracellular | 10-HETE [endoplasmic reticulum] + ATP [endoplasmic reticulum] + H2O [endoplasmic reticulum] => 10-HETE [cytosol] + ADP [endoplasmic reticulum] + H+ [endoplasmic reticulum] + Pi [endoplasmic reticulum] | several | - | - | 24653705, 9831619, 5555776, 23104810 Closed in the default model.
Transport of Acetyl Isoleucine, Intracellular | Acetyl Isoleucine (Chemspider Id: 9964364) [mitochondria] => Acetyl Isoleucine (Chemspider Id: 9964364) [cytosol] | several | - | - | - Closed in the default model.
Transport of Acetyl Isoleucine, Extracellular | Acetyl Isoleucine (Chemspider Id: 9964364) [cytosol] => Acetyl Isoleucine (Chemspider Id: 9964364) [extracellular] | several | - | - | - Closed in the default model.
Transport of Acetyl Leucine, Intracellular | N-Acetylleucine [mitochondria] => N-Acetylleucine [cytosol] | several | - | - | - Closed in the default model.
Transport of Acetyl Leucine, Extracellular | N-Acetylleucine [cytosol] => N-Acetylleucine [extracellular] | several | - | - | - Closed in the default model.
Transport of Acetyl Homoserine, Intracellular | Acetylhomoserine [mitochondria] => Acetylhomoserine [cytosol] | several | - | - | - Closed in the default model.
Transport of Acetyl Homoserine, Extracellular | Acetylhomoserine [cytosol] => Acetylhomoserine [extracellular] | several | - | - | - Closed in the default model.
Transport of Phenylacetylglycine, Extracellular | Phenylacetylglycine_phacgly [cytosol] => Phenylacetylglycine_phacgly [extracellular] | several | - | - | - Closed in the default model.
Transport of Estriol | ATP [cytosol] + estriol [cytosol] + H2O [cytosol] => ADP [cytosol] + estriol [extracellular] + H+ [cytosol] + Pi [cytosol] | several | - | - | 19489700 Closed in the default model.
P-Cresol Uptake into the Liver | P-Cresol [extracellular] => P-Cresol [cytosol] | several | - | - | 21343587 Closed in the default model.
Transport of Trehalose, Reversible | trehalose [extracellular] => trehalose [cytosol] | several | - | - | 12065209 Closed in the default model.
Transport of 16Alpha-Hydroxyestrone | 16alpha-hydroxyestrone [cytosol] <=> 16alpha-hydroxyestrone [extracellular] | several | - | - | 24870542
Transport of Maltotetraose, Reversible | maltotetraose [extracellular] <=> maltotetraose [cytosol] | several | - | - | 24870542
Transport of 6,7-Dihydrobiopterin | dihydrobiopterin [cytosol] <=> dihydrobiopterin [extracellular] | several | - | - | 24870542
Transport of AlaArgCys, Extracellular | H+ [extracellular] + Alanyl-Arginyl-Cysteine [extracellular] => H+ [cytosol] + Alanyl-Arginyl-Cysteine [cytosol] | several | - | SLC15A1 or SLC15A2 | - Closed in the default model.
Transport of AlaArgGly, Extracellular | H+ [extracellular] + Alanyl-Arginyl-Glycine [extracellular] => H+ [cytosol] + Alanyl-Arginyl-Glycine [cytosol] | several | - | SLC15A1 or SLC15A2 | - Closed in the default model.
Transport of AlaAsnLeu, Extracellular | H+ [extracellular] + Alanyl-Asparaginyl-Leucine [extracellular] => H+ [cytosol] + Alanyl-Asparaginyl-Leucine [cytosol] | several | - | SLC15A1 or SLC15A2 | - Closed in the default model.
Transport of AlaGlyLys, Extracellular | H+ [extracellular] + Alanyl-Glycyl-Lysine [extracellular] => H+ [cytosol] + Alanyl-Glycyl-Lysine [cytosol] | several | - | SLC15A1 or SLC15A2 | - Closed in the default model.
Transport of AlaHisAla, Extracellular | H+ [extracellular] + Alanyl-Histidyl-Alanine [extracellular] => H+ [cytosol] + Alanyl-Histidyl-Alanine [cytosol] | several | - | SLC15A1 or SLC15A2 | - Closed in the default model.
Transport of AlaLysThr, Extracellular | H+ [extracellular] + Alanyl-Lysine-Threonine [extracellular] => H+ [cytosol] + Alanyl-Lysine-Threonine [cytosol] | several | - | SLC15A1 or SLC15A2 | - Closed in the default model.
Transport of ArgAlaAla, Extracellular | H+ [extracellular] + Arginyl-Alanyl-Alanine [extracellular] => H+ [cytosol] + Arginyl-Alanyl-Alanine [cytosol] | several | - | SLC15A1 or SLC15A2 | - Closed in the default model.
Transport of ArgAlaPhe, Extracellular | H+ [extracellular] + Arginyl-Alanine-Phenylalanine [extracellular] => H+ [cytosol] + Arginyl-Alanine-Phenylalanine [cytosol] | several | - | SLC15A1 or SLC15A2 | - Closed in the default model.
Transport of ArgAlaThr, Extracellular | H+ [extracellular] + Arginyl-Alanyl-Threonine [extracellular] => H+ [cytosol] + Arginyl-Alanyl-Threonine [cytosol] | several | - | SLC15A1 or SLC15A2 | - Closed in the default model.
Transport of ArgArg, Extracellular | H+ [extracellular] + Arginyl-Arginine [extracellular] => H+ [cytosol] + Arginyl-Arginine [cytosol] | several | - | SLC15A1 or SLC15A2 | - Closed in the default model.
Transport of ArgArgLys, Extracellular | H+ [extracellular] + Arginyl-Arginyl-Lysine [extracellular] => H+ [cytosol] + Arginyl-Arginyl-Lysine [cytosol] | several | - | SLC15A1 or SLC15A2 | - Closed in the default model.
Transport of ArgArgMet, Extracellular | H+ [extracellular] + Arginyl-Arginyl-Metheonine [extracellular] => H+ [cytosol] + Arginyl-Arginyl-Metheonine [cytosol] | several | - | SLC15A1 or SLC15A2 | - Closed in the default model.
Transport of ArgCysGly, Extracellular | H+ [extracellular] + Arginyl-Cystinyl-Glycine [extracellular] => H+ [cytosol] + Arginyl-Cystinyl-Glycine [cytosol] | several | - | SLC15A1 or SLC15A2 | - Closed in the default model.
Transport of ArgCysSer, Extracellular | H+ [extracellular] + Arginyl-Cystinyl-Serine [extracellular] => H+ [cytosol] + Arginyl-Cystinyl-Serine [cytosol] | several | - | SLC15A1 or SLC15A2 | - Closed in the default model.
Transport of ArgGluGlu, Extracellular | H+ [extracellular] + Arginyl-Glutamyl-Glutamate [extracellular] => H+ [cytosol] + Arginyl-Glutamyl-Glutamate [cytosol] | several | - | SLC15A1 or SLC15A2 | - Closed in the default model.
Transport of ArgGluPro, Extracellular | H+ [extracellular] + Arginyl-Glutamyl-Proline [extracellular] => H+ [cytosol] + Arginyl-Glutamyl-Proline [cytosol] | several | - | SLC15A1 or SLC15A2 | - Closed in the default model.
Transport of ArgGlyGly, Extracellular | H+ [extracellular] + Arginyl-Glycyl-Glycine [extracellular] => H+ [cytosol] + Arginyl-Glycyl-Glycine [cytosol] | several | - | SLC15A1 or SLC15A2 | - Closed in the default model.
Transport of ArgHisThr, Extracellular | H+ [extracellular] + Arginyl-Histidyl-Threonine [extracellular] => H+ [cytosol] + Arginyl-Histidyl-Threonine [cytosol] | several | - | SLC15A1 or SLC15A2 | - Closed in the default model.
Transport of ArgLeuPhe, Extracellular | H+ [extracellular] + Arginyl-Leucyl-Phenylalanine [extracellular] => H+ [cytosol] + Arginyl-Leucyl-Phenylalanine [cytosol] | several | - | SLC15A1 or SLC15A2 | - Closed in the default model.
Transport of ArgLysAsp, Extracellular | H+ [extracellular] + Arginyl-Lysyl-Aspartate [extracellular] => H+ [cytosol] + Arginyl-Lysyl-Aspartate [cytosol] | several | - | SLC15A1 or SLC15A2 | - Closed in the default model.
Transport of ArgPheArg, Extracellular | H+ [extracellular] + Arginyl-Phenylalanine-Arginine [extracellular] => H+ [cytosol] + Arginyl-Phenylalanine-Arginine [cytosol] | several | - | SLC15A1 or SLC15A2 | - Closed in the default model.
Transport of ArgProMet, Extracellular | H+ [extracellular] + Arginyl-Prolyl-Methionine [extracellular] => H+ [cytosol] + Arginyl-Prolyl-Methionine [cytosol] | several | - | SLC15A1 or SLC15A2 | - Closed in the default model.
Transport of ArgProThr, Extracellular | H+ [extracellular] + Arginyl-Prolyl-Threonine [extracellular] => H+ [cytosol] + Arginyl-Prolyl-Threonine [cytosol] | several | - | SLC15A1 or SLC15A2 | - Closed in the default model.
Transport of ArgSerSer, Extracellular | H+ [extracellular] + Arginyl-Seryl-Serine [extracellular] => H+ [cytosol] + Arginyl-Seryl-Serine [cytosol] | several | - | SLC15A1 or SLC15A2 | - Closed in the default model.
Transport of ArgtyrVal, Extracellular | H+ [extracellular] + Argtyrval [extracellular] => H+ [cytosol] + Argtyrval [cytosol] | several | - | SLC15A1 or SLC15A2 | - Closed in the default model.
Transport of ArgValCys, Extracellular | H+ [extracellular] + Arginyl-Valyl-Cysteine [extracellular] => H+ [cytosol] + Arginyl-Valyl-Cysteine [cytosol] | several | - | SLC15A1 or SLC15A2 | - Closed in the default model.
Transport of ArgValTrp, Extracellular | H+ [extracellular] + Arginyl-Valyl-Tryptophan [extracellular] => H+ [cytosol] + Arginyl-Valyl-Tryptophan [cytosol] | several | - | SLC15A1 or SLC15A2 | - Closed in the default model.
Transport of AsnAsnArg, Extracellular | H+ [extracellular] + Asparaginyl-Asparaginyl-Arginine [extracellular] => H+ [cytosol] + Asparaginyl-Asparaginyl-Arginine [cytosol] | several | - | SLC15A1 or SLC15A2 | - Closed in the default model.
Transport of AsnCysCys, Extracellular | H+ [extracellular] + Asparaginyl-Cysteinyl-Cysteine [extracellular] => H+ [cytosol] + Asparaginyl-Cysteinyl-Cysteine [cytosol] | several | - | SLC15A1 or SLC15A2 | - Closed in the default model.
Transport of AsnMetPro, Extracellular | H+ [extracellular] + Asparaginyl-Methionyl-Proline [extracellular] => H+ [cytosol] + Asparaginyl-Methionyl-Proline [cytosol] | several | - | SLC15A1 or SLC15A2 | - Closed in the default model.
Transport of AsnPheAsp, Extracellular | H+ [extracellular] + Asparaginyl-Phenylalanyl-Aspartate [extracellular] => H+ [cytosol] + Asparaginyl-Phenylalanyl-Aspartate [cytosol] | several | - | SLC15A1 or SLC15A2 | - Closed in the default model.
Transport of AsnPheCys, Extracellular | H+ [extracellular] + Asparaginyl-Phenylalanyl-Cysteine [extracellular] => H+ [cytosol] + Asparaginyl-Phenylalanyl-Cysteine [cytosol] | several | - | SLC15A1 or SLC15A2 | - Closed in the default model.
Transport of AsntyrGly, Extracellular | H+ [extracellular] + Asparaginyl-Tyrosyl-Glycine [extracellular] => H+ [cytosol] + Asparaginyl-Tyrosyl-Glycine [cytosol] | several | - | SLC15A1 or SLC15A2 | - Closed in the default model.
Transport of AsntyrPhe, Extracellular | H+ [extracellular] + Asparaginyl-Tyrosyl-Phenylalanine [extracellular] => H+ [cytosol] + Asparaginyl-Tyrosyl-Phenylalanine [cytosol] | several | - | SLC15A1 or SLC15A2 | - Closed in the default model.
Transport of AsntyrThr, Extracellular | H+ [extracellular] + Asparaginyl-Tyrosyl-Threonine [extracellular] => H+ [cytosol] + Asparaginyl-Tyrosyl-Threonine [cytosol] | several | - | SLC15A1 or SLC15A2 | - Closed in the default model.
Transport of AspAlaArg, Extracellular | H+ [extracellular] + Asparaginyl-Alanyl-Arginine [extracellular] => H+ [cytosol] + Asparaginyl-Alanyl-Arginine [cytosol] | several | - | SLC15A1 or SLC15A2 | - Closed in the default model.
Transport of AspAsnGlu, Extracellular | H+ [extracellular] + Aspartyl-Asparaginyl-Glutamate [extracellular] => H+ [cytosol] + Aspartyl-Asparaginyl-Glutamate [cytosol] | several | - | SLC15A1 or SLC15A2 | - Closed in the default model.
Transport of AspGlu, Extracellular | H+ [extracellular] + Aspartyl-Glutamate [extracellular] => H+ [cytosol] + Aspartyl-Glutamate [cytosol] | several | - | SLC15A1 or SLC15A2 | - Closed in the default model.
Transport of AspGluPro, Extracellular | H+ [extracellular] + Aspartyl-Glutamyl-Proline [extracellular] => H+ [cytosol] + Aspartyl-Glutamyl-Proline [cytosol] | several | - | SLC15A1 or SLC15A2 | - Closed in the default model.
Transport of AspGluTrp, Extracellular | H+ [extracellular] + Aspartyl-Glutamyl-Tryptophan [extracellular] => H+ [cytosol] + Aspartyl-Glutamyl-Tryptophan [cytosol] | several | - | SLC15A1 or SLC15A2 | - Closed in the default model.
Transport of AspHisCys, Extracellular | H+ [extracellular] + Aspartyl-Histidyl-Cysteine [extracellular] => H+ [cytosol] + Aspartyl-Histidyl-Cysteine [cytosol] | several | - | SLC15A1 or SLC15A2 | - Closed in the default model.
Transport of AspHisPro, Extracellular | H+ [extracellular] + Aspartyl-Histidyl-Proline [extracellular] => H+ [cytosol] + Aspartyl-Histidyl-Proline [cytosol] | several | - | SLC15A1 or SLC15A2 | - Closed in the default model.
Transport of AspLysGlu, Extracellular | H+ [extracellular] + Aspartyl-Lysyl-Glutamate [extracellular] => H+ [cytosol] + Aspartyl-Lysyl-Glutamate [cytosol] | several | - | SLC15A1 or SLC15A2 | - Closed in the default model.
Transport of AspLysHis, Extracellular | H+ [extracellular] + Aspartyl-Lysyl-Histidine [extracellular] => H+ [cytosol] + Aspartyl-Lysyl-Histidine [cytosol] | several | - | SLC15A1 or SLC15A2 | - Closed in the default model.
Transport of AspMetAsp, Extracellular | H+ [extracellular] + Aspartyl-Methionyl-Aspartate [extracellular] => H+ [cytosol] + Aspartyl-Methionyl-Aspartate [cytosol] | several | - | SLC15A1 or SLC15A2 | - Closed in the default model.
Transport of AspProLys, Extracellular | H+ [extracellular] + Aspartyl-Prolyl-Lysine [extracellular] => H+ [cytosol] + Aspartyl-Prolyl-Lysine [cytosol] | several | - | SLC15A1 or SLC15A2 | - Closed in the default model.
Transport of AspValAsn, Extracellular | H+ [extracellular] + Aspartyl-Valyl-Asparagine [extracellular] => H+ [cytosol] + Aspartyl-Valyl-Asparagine [cytosol] | several | - | SLC15A1 or SLC15A2 | - Closed in the default model.
Transport of CysAsnMet, Extracellular | H+ [extracellular] + Cystyl-Asparaginyl-Methionine [extracellular] => H+ [cytosol] + Cystyl-Asparaginyl-Methionine [cytosol] | several | - | SLC15A1 or SLC15A2 | - Closed in the default model.
Transport of CysAspPhe, Extracellular | H+ [extracellular] + Cystyl-Aspartyl-Phenylalanine [extracellular] => H+ [cytosol] + Cystyl-Aspartyl-Phenylalanine [cytosol] | several | - | SLC15A1 or SLC15A2 | - Closed in the default model.
Transport of CysCys, Extracellular | H+ [extracellular] + Cystyl-Cysteine [extracellular] => H+ [cytosol] + Cystyl-Cysteine [cytosol] | several | - | SLC15A1 or SLC15A2 | - Closed in the default model.
Transport of CysGlnMet, Extracellular | H+ [extracellular] + Cystyl-Glutaminyl-Methionine [extracellular] => H+ [cytosol] + Cystyl-Glutaminyl-Methionine [cytosol] | several | - | SLC15A1 or SLC15A2 | - Closed in the default model.
Transport of CysGluHis, Extracellular | H+ [extracellular] + Cystyl-Glutamyl-Histidine [extracellular] => H+ [cytosol] + Cystyl-Glutamyl-Histidine [cytosol] | several | - | SLC15A1 or SLC15A2 | - Closed in the default model.
Transport of CysGluTrp, Extracellular | H+ [extracellular] + Cystyl-Glutamyl-Tryptophan [extracellular] => H+ [cytosol] + Cystyl-Glutamyl-Tryptophan [cytosol] | several | - | SLC15A1 or SLC15A2 | - Closed in the default model.
Transport of CysLeuThr, Extracellular | H+ [extracellular] + Cystyl-Leucyl-Threonine [extracellular] => H+ [cytosol] + Cystyl-Leucyl-Threonine [cytosol] | several | - | SLC15A1 or SLC15A2 | - Closed in the default model.
Transport of CysSerMet, Extracellular | H+ [extracellular] + Cystyl-Seryl-Methionine [extracellular] => H+ [cytosol] + Cystyl-Seryl-Methionine [cytosol] | several | - | SLC15A1 or SLC15A2 | - Closed in the default model.
Transport of CystyrAsn, Extracellular | H+ [extracellular] + Cystyl-Tyrosyl-Asparagine [extracellular] => H+ [cytosol] + Cystyl-Tyrosyl-Asparagine [cytosol] | several | - | SLC15A1 or SLC15A2 | - Closed in the default model.
Transport of GlnAsnGln, Extracellular | H+ [extracellular] + Glutaminyl-Asparaginyl-Glutamine [extracellular] => H+ [cytosol] + Glutaminyl-Asparaginyl-Glutamine [cytosol] | several | - | SLC15A1 or SLC15A2 | - Closed in the default model.
Transport of GlnHisHis, Extracellular | H+ [extracellular] + Glutaminyl-Histidyl-Histidine [extracellular] => H+ [cytosol] + Glutaminyl-Histidyl-Histidine [cytosol] | several | - | SLC15A1 or SLC15A2 | - Closed in the default model.
Transport of GlnHisLys, Extracellular | H+ [extracellular] + Glutaminyl-Histidyl-Lysine [extracellular] => H+ [cytosol] + Glutaminyl-Histidyl-Lysine [cytosol] | several | - | SLC15A1 or SLC15A2 | - Closed in the default model.
Transport of GlnLysLys, Extracellular | H+ [extracellular] + Glutaminyl-Lysyl-Lysine [extracellular] => H+ [cytosol] + Glutaminyl-Lysyl-Lysine [cytosol] | several | - | SLC15A1 or SLC15A2 | - Closed in the default model.
Transport of GlnLysTrp, Extracellular | H+ [extracellular] + Glutaminyl-Lysyl-Tryptophan [extracellular] => H+ [cytosol] + Glutaminyl-Lysyl-Tryptophan [cytosol] | several | - | SLC15A1 or SLC15A2 | - Closed in the default model.
Transport of GlnProGlu, Extracellular | H+ [extracellular] + Glutaminyl-Prolyl-Glutamate [extracellular] => H+ [cytosol] + Glutaminyl-Prolyl-Glutamate [cytosol] | several | - | SLC15A1 or SLC15A2 | - Closed in the default model.
Transport of GlnTrpGlu, Extracellular | H+ [extracellular] + Glutaminyl-Tryptophanyl-Glutamate [extracellular] => H+ [cytosol] + Glutaminyl-Tryptophanyl-Glutamate [cytosol] | several | - | SLC15A1 or SLC15A2 | - Closed in the default model.
Transport of GlntyrLeu, Extracellular | H+ [extracellular] + Glutaminyl-Tyrosyl-Leucine [extracellular] => H+ [cytosol] + Glutaminyl-Tyrosyl-Leucine [cytosol] | several | - | SLC15A1 or SLC15A2 | - Closed in the default model.
Transport of GluArgLeu, Extracellular | H+ [extracellular] + Glutaminyl-Arginyl-Leucine [extracellular] => H+ [cytosol] + Glutaminyl-Arginyl-Leucine [cytosol] | several | - | SLC15A1 or SLC15A2 | - Closed in the default model.
Transport of GluAsnLeu, Extracellular | H+ [extracellular] + Glutaminyl-Asparaginyl-Leucine [extracellular] => H+ [cytosol] + Glutaminyl-Asparaginyl-Leucine [cytosol] | several | - | SLC15A1 or SLC15A2 | - Closed in the default model.
Transport of GluGlu, Extracellular | H+ [extracellular] + Glutamyl-Glutamate [extracellular] => H+ [cytosol] + Glutamyl-Glutamate [cytosol] | several | - | SLC15A1 or SLC15A2 | - Closed in the default model.
Transport of GluIleLys, Extracellular | H+ [extracellular] + Glutamyl-Isoleucyl-Lysine [extracellular] => H+ [cytosol] + Glutamyl-Isoleucyl-Lysine [cytosol] | several | - | SLC15A1 or SLC15A2 | - Closed in the default model.
Transport of GluLeu, Extracellular | H+ [extracellular] + Glutamyl-Leucine [extracellular] => H+ [cytosol] + Glutamyl-Leucine [cytosol] | several | - | SLC15A1 or SLC15A2 | - Closed in the default model.
Transport of GluMet, Extracellular | H+ [extracellular] + Glutamyl-Methionine [extracellular] => H+ [cytosol] + Glutamyl-Methionine [cytosol] | several | - | SLC15A1 or SLC15A2 | - Closed in the default model.
Transport of GluMetHis, Extracellular | H+ [extracellular] + Glutamyl-Methioninyl-Histidine [extracellular] => H+ [cytosol] + Glutamyl-Methioninyl-Histidine [cytosol] | several | - | SLC15A1 or SLC15A2 | - Closed in the default model.
Transport of GluThr, Extracellular | H+ [extracellular] + Glutamyl-Threonine [extracellular] => H+ [cytosol] + Glutamyl-Threonine [cytosol] | several | - | SLC15A1 or SLC15A2 | - Closed in the default model.
Transport of GluThrLys, Extracellular | H+ [extracellular] + Glutamyl-Threonyl-Lysine [extracellular] => H+ [cytosol] + Glutamyl-Threonyl-Lysine [cytosol] | several | - | SLC15A1 or SLC15A2 | - Closed in the default model.

Subsystem: Transport reactions